Model Exported from COBRA Toolbox (FLAGlab/MetaPeNTACore), a genome-scale metabolic model of an organism or community that the file does not name: subsystems with one or two reactions (part 2 of 3)
The model file names no subsystems; reactions are grouped by the subsystem or pathway that their identifiers have in BiGG, VMH, KEGG or MetaCyc, so a group may be only a fragment of its pathway.

- 2 H+ + oxygen + 2 a ferrocytochrome b5 + oleoyl-CoA -> 2 H2O + linoleoyl-CoA + 2 a ferricytochrome b5 in the cytosol. acyl-CoA,hydrogen donor:oxygen delta12-oxidoreductase (EC 1.14.19.6), encoded by G_PHVUL.007G259500 [PHVUL.007G259500] or G_PHVUL.001G142100 [PHVUL.001G142100].
Subsystem: linoleate biosynthesis II (animals)

- (+)-7-epi-jasmonate <-> (-)-jasmonate in the cytosol. RXN-745, no gene assigned.
Subsystem: jasmonic acid biosynthesis

- H2O + alpha,alpha-trehalose -> alpha-D-glucopyranose + beta-D-glucopyranose in the cytosol. alpha,alpha-trehalase (EC 3.2.1.28), encoded by G_PHVUL.002G301500 [PHVUL.002G301500].
Subsystem: chitin biosynthesis

- 2-oxoglutarate + 4-aminobutanoate -> L-glutamate + succinate semialdehyde in the cytosol. 4-Aminobutanoate:2-oxoglutarate aminotransferase (EC 2.6.1.19), encoded by G_PHVUL.011G024300 [PHVUL.011G024300].
- H2O + NAD+ + succinate semialdehyde -> 2 H+ + NADH + succinate in the cytosol. Succinate-semialdehyde:NAD+ oxidoreductase (EC 1.2.1.24), encoded by G_PHVUL.L001681 [PHVUL.L001681] or G_PHVUL.L001881 [PHVUL.L001881] or G_PHVUL.005G048150 [PHVUL.005G048150].
Subsystem: superpathway of 4-aminobutanoate degradation

- ATP + a tetrahydrofolate + formate <-> ADP + phosphate + an N10-formyltetrahydrofolate in the cytosol. Formate:tetrahydrofolate ligase (ADP-forming) (EC 6.3.4.3), encoded by G_PHVUL.007G006400 [PHVUL.007G006400].
Subsystem: reductive acetyl coenzyme A pathway I (homoacetogenic bacteria)

- H2O + dCTP -> H+ + diphosphate + dCMP in the cytosol. dCTP nucleotidohydrolase (EC 3.6.1.12, 3.6.1.65, 3.6.1.9), encoded by G_PHVUL.010G031100 [PHVUL.010G031100] or G_PHVUL.003G187100 [PHVUL.003G187100] or G_PHVUL.003G187033 [PHVUL.003G187033] or G_PHVUL.L001765 [PHVUL.L001765] or G_PHVUL.008G137600 [PHVUL.008G137600] or G_PHVUL.002G303900 [PHVUL.002G303900] or G_PHVUL.007G236950 [PHVUL.007G236950] or G_PHVUL.004G176900 [PHVUL.004G176900] or G_PHVUL.011G014800 [PHVUL.011G014800] or G_PHVUL.003G210800 [PHVUL.003G210800].
Subsystem: pyrimidine deoxyribonucleotides dephosphorylation

- acetyl-CoA + L-serine -> CoA + O-acetyl-L-serine in the cytosol. serine O-acetyltransferase (EC 2.3.1.30), encoded by G_PHVUL.010G110600 [PHVUL.010G110600] or G_PHVUL.003G269000 [PHVUL.003G269000] or G_PHVUL.008G277800 [PHVUL.008G277800] or G_PHVUL.001G170600 [PHVUL.001G170600] or G_PHVUL.002G114700 [PHVUL.002G114700] or G_PHVUL.006G055200 [PHVUL.006G055200].
- O-acetyl-L-serine + hydrogen sulfide -> H+ + acetate + L-cysteine in the cytosol. O3-Acetyl-L-serine acetate-lyase (adding hydrogen sulfide) (EC 2.5.1.47), encoded by G_PHVUL.003G060200 [PHVUL.003G060200] or G_PHVUL.008G061100 [PHVUL.008G061100] or G_PHVUL.008G278600 [PHVUL.008G278600] or G_PHVUL.007G185200 [PHVUL.007G185200] or G_PHVUL.007G057600 [PHVUL.007G057600] or G_PHVUL.007G185100 [PHVUL.007G185100] or G_PHVUL.001G107500 [PHVUL.001G107500] or G_PHVUL.006G099100 [PHVUL.006G099100] or G_PHVUL.002G045200 [PHVUL.002G045200].
Subsystem: L-cysteine biosynthesis I

- pyruvate + 4-aminobutanoate -> L-alanine + succinate semialdehyde in the cytosol. 4-aminobutanoate:pyruvate aminotransferase (EC 2.6.1.96), encoded by G_PHVUL.011G024300 [PHVUL.011G024300].
Subsystem: L-glutamate degradation IV

- ADP + (S)-NADHX <-> H+ + phosphate + NADH + AMP in the cytosol. (6S)-6beta-hydroxy-1,4,5,6-tetrahydronicotinamide-adenine-dinucleotide hydro-lyase (ADP-hydrolysing; NADH-forming) (EC 4.2.1.136), encoded by G_PHVUL.003G091700 [PHVUL.003G091700].
Subsystem: NADH repair (prokaryotes)

- H2O + dCDP <-> H+ + phosphate + dCMP in the cytosol. dCDP nucleotidohydrolase (EC 3.6.1.6), encoded by G_PHVUL.002G120700 [PHVUL.002G120700] or G_PHVUL.002G084900 [PHVUL.002G084900] or G_PHVUL.006G017211 [PHVUL.006G017211] or G_PHVUL.001G096900 [PHVUL.001G096900] or G_PHVUL.001G100100 [PHVUL.001G100100] or G_PHVUL.001G099900 [PHVUL.001G099900] or G_PHVUL.004G077550 [PHVUL.004G077550] or G_PHVUL.003G279000 [PHVUL.003G279000] or G_PHVUL.003G202500 [PHVUL.003G202500].
- H+ + H2O + dCMP <-> ammonium + dUMP in the cytosol. dCMP aminohydrolase (EC 3.5.4.12), encoded by G_PHVUL.003G211300 [PHVUL.003G211300].
Subsystem: pyrimidine deoxyribonucleotides biosynthesis from CTP

- H2O + an N10-formyltetrahydrofolate -> H+ + a tetrahydrofolate + formate in the cytosol. 10-Formyltetrahydrofolate amidohydrolase (EC 3.5.1.10), encoded by G_PHVUL.003G221600 [PHVUL.003G221600] or G_PHVUL.002G057400 [PHVUL.002G057400].
Subsystem: purine nucleobases degradation I (anaerobic)

- ATP + L-glutamate -> ADP + gamma-L-glutamyl 5-phosphate in the cytosol. ATP:L-glutamate 5-phosphotransferase (EC 2.7.2.11), encoded by G_PHVUL.010G015400 [PHVUL.010G015400] or G_PHVUL.008G230300 [PHVUL.008G230300] or G_PHVUL.008G115100 [PHVUL.008G115100] or G_PHVUL.001G236900 [PHVUL.001G236900].
- H+ + NADPH + gamma-L-glutamyl 5-phosphate -> phosphate + NADP+ + L-glutamate-5-semialdehyde in the cytosol. L-Glutamate-5-semialdehyde:NADP+ 5-oxidoreductase (phosphorylationg) (EC 1.2.1.41), encoded by G_PHVUL.010G015400 [PHVUL.010G015400] or G_PHVUL.008G230300 [PHVUL.008G230300] or G_PHVUL.008G115100 [PHVUL.008G115100] or G_PHVUL.001G236900 [PHVUL.001G236900].
Subsystem: L-ornithine biosynthesis II

- ATP + L-glutamate + L-cysteine -> H+ + ADP + phosphate + gamma-L-glutamyl-L-cysteine in the cytosol. L-Glutamate:L-cysteine gamma-ligase (ADP-forming) (EC 6.3.2.2), encoded by G_PHVUL.002G157600 [PHVUL.002G157600] or G_PHVUL.002G289200 [PHVUL.002G289200].
- ATP + glycine + gamma-L-glutamyl-L-cysteine -> H+ + ADP + phosphate + glutathione in the cytosol. gamma-L-Glutamyl-L-cysteine:glycine ligase (ADP-forming) (EC 6.3.2.3), encoded by G_PHVUL.006G094500 [PHVUL.006G094500] or G_PHVUL.006G094600 [PHVUL.006G094600] or G_PHVUL.006G094700 [PHVUL.006G094700].
Subsystem: glutathione biosynthesis

- H2O + thiamine phosphate -> phosphate + thiamine in the cytosol. thiamin phosphatase, extracellular (EC 3.1.3.100), no gene assigned.
Subsystem: thiamine diphosphate biosynthesis III (Staphylococcus)

- 2 raffinose -> sucrose + stachyose in the cytosol. RXN-8287 (EC 2.4.1.-), encoded by G_PHVUL.001G255500 [PHVUL.001G255500].
Subsystem: ajugose biosynthesis II (galactinol-independent)

- CoA + NAD+ + (S)-3-methyl-2-oxopentanoate <-> NADH + CO2 + 2-methylbutanoyl-CoA in the cytosol. 2KETO-3METHYLVALERATE-RXN (EC 1.2.1.25), no gene assigned.
- CoA + 2-methylacetoacetyl-CoA <-> acetyl-CoA + propanoyl-CoA in the cytosol. Propanoyl-CoA:acetyl-CoA C-acyltransferase (EC 2.3.1.16), no gene assigned.
Subsystem: L-isoleucine degradation I

- H+ + NADPH + (E)-2-pentenal -> NADP+ + (E)-2-pentenol in the cytosol. RXN-12297 (EC 1.1.1.-), encoded by G_PHVUL.010G016600 [PHVUL.010G016600] or G_PHVUL.010G016900 [PHVUL.010G016900] or G_PHVUL.010G017000 [PHVUL.010G017000] or G_PHVUL.010G017400 [PHVUL.010G017400] or G_PHVUL.010G016700 [PHVUL.010G016700] or G_PHVUL.010G017200 [PHVUL.010G017200] or G_PHVUL.010G017300 [PHVUL.010G017300] or G_PHVUL.010G016800 [PHVUL.010G016800] or G_PHVUL.010G017100 [PHVUL.010G017100] or G_PHVUL.003G033300 [PHVUL.003G033300] or G_PHVUL.003G091300 [PHVUL.003G091300] or G_PHVUL.011G007600 [PHVUL.011G007600] or G_PHVUL.007G180800 [PHVUL.007G180800] or G_PHVUL.001G109700 [PHVUL.001G109700] or G_PHVUL.006G092800 [PHVUL.006G092800] or G_PHVUL.006G095500 [PHVUL.006G095500].
Subsystem: detoxification of reactive carbonyls in chloroplasts

- 2 glutathione + hydrogen peroxide -> 2 H2O + glutathione disulfide in the cytosol. Glutathione:hydrogen-peroxide oxidoreductase (EC 1.11.1.9), encoded by G_PHVUL.007G169601 [PHVUL.007G169601] or G_PHVUL.001G149000 [PHVUL.001G149000] or G_PHVUL.006G020800 [PHVUL.006G020800] or G_PHVUL.002G157200 [PHVUL.002G157200].
Subsystem: reactive oxygen species degradation

- H2O + coniferin -> coniferyl alcohol + D-glucopyranose in the cytosol. Coniferin beta-D-glucosidase (EC 3.2.1.126), no gene assigned.
Subsystem: coniferin metabolism

- (E)-(indol-3-yl)acetaldehyde oxime <-> H2O + (indole-3-yl)acetonitrile in the cytosol. (indol-3-yl)acetaldehyde-oxime hydro-lyase (EC 4.99.1.6), encoded by G_PHVUL.002G126000 [PHVUL.002G126000].
Subsystem: 4-hydroxyindole-3-carbonyl nitrile biosynthesis

- NAD+ + D-threo-isocitrate -> NADH + CO2 + 2-oxoglutarate in the cytosol. Beta-ketoglutaric-isocitric carboxylase (EC 1.1.1.286, 1.1.1.41), encoded by G_PHVUL.003G268900 [PHVUL.003G268900] or G_PHVUL.008G291500 [PHVUL.008G291500] or G_PHVUL.007G150400 [PHVUL.007G150400] or G_PHVUL.002G114600 [PHVUL.002G114600].
- CoA + NAD+ + 2-oxoglutarate -> NADH + CO2 + succinyl-CoA in the cytosol. 2OXOGLUTARATEDEH-RXN (EC 1.2.1.-), no gene assigned.
Subsystem: superpathway of cytosolic glycolysis (plants), pyruvate dehydrogenase and TCA cycle

- 2-oxoglutarate + L-arogenate <-> L-glutamate + prephenate in the cytosol. L-arogenate:2-oxoglutarate aminotransferase (EC 2.6.1.79), no gene assigned.
- NADP+ + L-arogenate -> L-tyrosine + NADPH + CO2 in the cytosol. L-arogenate:NAD+ oxidoreductase (EC 1.3.1.78), encoded by G_PHVUL.003G178200 [PHVUL.003G178200] or G_PHVUL.001G247200 [PHVUL.001G247200].
Subsystem: L-tyrosine biosynthesis II

- H2O + stachyose -> alpha-D-galactopyranose + raffinose in the cytosol. R03634 (EC 3.2.1.22), encoded by G_PHVUL.008G282600 [PHVUL.008G282600] or G_PHVUL.001G135200 [PHVUL.001G135200] or G_PHVUL.006G135500 [PHVUL.006G135500].
- H2O + raffinose -> sucrose + alpha-D-galactopyranose in the cytosol. R06070 (EC 3.2.1.-), no gene assigned.
Subsystem: stachyose degradation

- ATP + CoA + acetate -> acetyl-CoA + AMP + diphosphate in the cytosol. Acetate:CoA ligase (AMP-forming) (EC 6.2.1.1), encoded by G_PHVUL.003G111400 [PHVUL.003G111400] or G_PHVUL.009G191300 [PHVUL.009G191300] or G_PHVUL.001G097800 [PHVUL.001G097800] or G_PHVUL.006G122900 [PHVUL.006G122900] or G_PHVUL.002G235900 [PHVUL.002G235900] or G_PHVUL.002G237900 [PHVUL.002G237900].
Subsystem: superpathway of acetate utilization and formation

- S-adenosyl-L-methionine + L-methionine -> S-adenosyl-L-homocysteine + S-methyl-L-methionine in the cytosol. S-Adenosyl-L-methionine:L-methionine S-methyltransferase (EC 2.1.1.12), encoded by G_PHVUL.006G221800 [PHVUL.006G221800] or G_PHVUL.002G310900 [PHVUL.002G310900].
Subsystem: S-methyl-L-methionine cycle

- 2 S-adenosyl-L-methionine + dethiobiotin + 2 a reduced [2Fe-2S] ferredoxin + a sulfurated -> 2 L-methionine + biotin + 2 5'-deoxyadenosine + 2 an oxidized [2Fe-2S] ferredoxin + an unsulfurated in the cytosol. 2.8.1.6-RXN, encoded by G_PHVUL.002G311600 [PHVUL.002G311600] or G_PHVUL.002G008200 [PHVUL.002G008200] or G_PHVUL.011G023300 [PHVUL.011G023300] or G_PHVUL.011G080850 [PHVUL.011G080850] or G_PHVUL.003G127900 [PHVUL.003G127900].
Subsystem: Biotin metabolism

- 2-oxoglutarate + L-2-aminoadipate -> L-glutamate + 2-oxoadipate in the cytosol. 2-AMINOADIPATE-AMINOTRANSFERASE-RXN (EC 2.6.1.39), no gene assigned.
Subsystem: Lysine biosynthesis

- a [lipoyl-carrier protein]-L-lysine + (lipoyl)adenylate <-> 2 H+ + AMP + a [lipoyl-carrier protein]-N6-[(R)-lipoyl]-L-lysine in the cytosol. ATP:lipoate adenylyltransferase, encoded by G_PHVUL.008G037200 [PHVUL.008G037200].
Subsystem: lipoate salvage I

- H2O + geranyl acetate -> H+ + acetate + geraniol in the cytosol. RXN-9194 (EC 3.1.1.-), no gene assigned.
- acetyl-CoA + geraniol -> CoA + geranyl acetate in the cytosol. RXN-9192 (EC 2.3.1.84), encoded by G_PHVUL.010G014300 [PHVUL.010G014300] or G_PHVUL.010G014100 [PHVUL.010G014100] or G_PHVUL.004G082800 [PHVUL.004G082800].
Subsystem: geranyl acetate biosynthesis

- acetyl-CoA + a [carboxyl-carrier protein dimer]-N6-carboxybiotinyl-L-lysine -> a [biotin carboxyl-carrier-protein dimer]-N6-biotinyl-L-lysine + malonyl-CoA in the cytosol. RXN0-5055 (EC 2.1.3.15), no gene assigned.
- a soluble [acyl-carrier protein] + malonyl-CoA -> CoA + a malonyl-[acp] in the cytosol. malonyl-ACP:[acyl-carrier-protein] transferase (EC 2.3.1.39, 2.3.1.85, 2.3.1.86), encoded by G_PHVUL.006G073300 [PHVUL.006G073300].
Subsystem: superpathway of fatty acid biosynthesis initiation (E. coli)

- ATP + hydrogencarbonate -> ADP + carboxyphosphate in the cytosol. RXN-16909, encoded by G_PHVUL.009G147600 [PHVUL.009G147600] or G_PHVUL.005G137400 [PHVUL.005G137400].
- ammonium + carboxyphosphate -> 2 H+ + phosphate + carbamate in the cytosol. RXN-16910, encoded by G_PHVUL.009G147600 [PHVUL.009G147600] or G_PHVUL.005G137400 [PHVUL.005G137400].
Subsystem: guadinomine B biosynthesis

- H2O + 1D-myo-inositol 4-monophosphate -> phosphate + myo-inositol in the cytosol. myo-Inositol 4-phosphate phosphahydrolase (EC 3.1.3.25), no gene assigned.
- H2O + D-myo-inositol (1,3,4,5)-tetrakisphosphate -> phosphate + D-myo-inositol (1,3,4)-trisphosphate in the cytosol. D-myo-Inositol 1,3,4,5-tetrakisphosphate 5-phosphohydrolase (EC 3.1.3.56), encoded by G_PHVUL.003G228700 [PHVUL.003G228700] or G_PHVUL.003G074300 [PHVUL.003G074300] or G_PHVUL.002G005300 [PHVUL.002G005300].
Subsystem: superpathway of D-myo-inositol (1,4,5)-trisphosphate metabolism

- NADP+ + testosterone <-> H+ + NADPH + androst-4-ene-3,17-dione in the cytosol. 1.1.1.64-RXN, encoded by G_PHVUL.001G216100 [PHVUL.001G216100] or G_PHVUL.001G216200 [PHVUL.001G216200] or G_PHVUL.001G216000 [PHVUL.001G216000] or G_PHVUL.009G067700 [PHVUL.009G067700].
Subsystem: Steroid hormone biosynthesis

- S-adenosyl-L-homocysteine + H2O -> adenosine + L-homocysteine in the cytosol. S-Adenosyl-L-homocysteine hydrolase (EC 3.3.1.1), encoded by G_PHVUL.003G051200 [PHVUL.003G051200] or G_PHVUL.001G266500 [PHVUL.001G266500].
Subsystem: L-methionine degradation I (to L-homocysteine)

- H2O + AMP -> phosphate + adenosine in the cytosol. Adenosine 5'-monophosphate phosphohydrolase (EC 3.1.3.5), encoded by G_PHVUL.002G045800 [PHVUL.002G045800] or G_PHVUL.007G137100 [PHVUL.007G137100] or G_PHVUL.007G056000 [PHVUL.007G056000] or G_PHVUL.008G089100 [PHVUL.008G089100] or G_PHVUL.005G157500 [PHVUL.005G157500] or G_PHVUL.009G058000 [PHVUL.009G058000] or G_PHVUL.009G231200 [PHVUL.009G231200] or G_PHVUL.009G220400 [PHVUL.009G220400] or G_PHVUL.003G122300 [PHVUL.003G122300] or G_PHVUL.003G152500 [PHVUL.003G152500] or G_PHVUL.003G059600 [PHVUL.003G059600] or G_PHVUL.010G137700 [PHVUL.010G137700].
- H+ + H2O + adenosine <-> ammonium + inosine in the cytosol. Adenosine aminohydrolase (EC 3.5.4.4), encoded by G_PHVUL.003G077000 [PHVUL.003G077000] or G_PHVUL.007G001000 [PHVUL.007G001000] or G_PHVUL.006G151100 [PHVUL.006G151100].
Subsystem: purine nucleotides degradation II (aerobic)

- 2 an oxidized c-type cytochrome + (R)-lactate <-> 2 H+ + 2 a reduced c-type cytochrome + pyruvate in the cytosol. (R)-lactate:ferricytochrome-c 2-oxidoreductase (EC 1.1.2.4), encoded by G_PHVUL.001G199000 [PHVUL.001G199000].
Subsystem: methylglyoxal degradation VI

- H+ + ATP + beta-nicotinamide D-ribonucleotide <-> NAD+ + diphosphate in the cytosol. 2.7.7.1-RXN, encoded by G_PHVUL.008G279200 [PHVUL.008G279200].
Subsystem: Nicotinate and nicotinamide metabolism

- H2O + L-arginine -> L-ornithine + urea in the cytosol. L-Arginine amidinohydrolase (EC 3.5.3.1), encoded by G_PHVUL.010G081600 [PHVUL.010G081600].
Subsystem: L-arginine degradation VII (arginase 3 pathway)

- carbonic acid <-> H2O + CO2 in the cytosol. Carbonic acid hydro-lyase (EC 4.2.1.1), encoded by G_PHVUL.010G069300 [PHVUL.010G069300] or G_PHVUL.003G060400 [PHVUL.003G060400] or G_PHVUL.009G178900 [PHVUL.009G178900] or G_PHVUL.005G133000 [PHVUL.005G133000] or G_PHVUL.005G133400 [PHVUL.005G133400] or G_PHVUL.011G081900 [PHVUL.011G081900] or G_PHVUL.008G181400 [PHVUL.008G181400] or G_PHVUL.004G013500 [PHVUL.004G013500] or G_PHVUL.007G151500 [PHVUL.007G151500] or G_PHVUL.007G151300 [PHVUL.007G151300] or G_PHVUL.007G152600 [PHVUL.007G152600] or G_PHVUL.001G180900 [PHVUL.001G180900] or G_PHVUL.001G129100 [PHVUL.001G129100] or G_PHVUL.006G202600 [PHVUL.006G202600] or G_PHVUL.002G071200 [PHVUL.002G071200].
Subsystem: Nitrogen metabolism

- H+ + H2O + 2,5-diamino-6-(5-phospho-D-ribosylamino)pyrimidin-4(3H)-one -> ammonium + 5-amino-6-(5-phospho-D-ribosylamino)uracil in the cytosol. 2,5-Diamino-6-hydroxy-4-(5-phosphoribosylamino)-pyrimidine (EC 3.5.4.26), encoded by G_PHVUL.010G097500 [PHVUL.010G097500].
- H+ + NADPH + 5-amino-6-(5-phospho-D-ribosylamino)uracil -> NADP+ + 5-amino-6-(5-phospho-D-ribitylamino)uracil in the cytosol. 5-amino-6-(5-phosphoribitylamino)uracil:NADP+ 1'-oxidoreductase (EC 1.1.1.193), encoded by G_PHVUL.008G053900 [PHVUL.008G053900].
Subsystem: toxoflavin biosynthesis

- ATP + beta-D-fructofuranose -> H+ + ADP + beta-D-fructofuranose 6-phosphate in the cytosol. ATP:D-fructose 6-phosphotransferase (EC 2.7.1.4), encoded by G_PHVUL.010G006700 [PHVUL.010G006700] or G_PHVUL.003G040700 [PHVUL.003G040700] or G_PHVUL.003G231300 [PHVUL.003G231300] or G_PHVUL.005G153300 [PHVUL.005G153300] or G_PHVUL.011G053800 [PHVUL.011G053800] or G_PHVUL.011G023700 [PHVUL.011G023700] or G_PHVUL.008G234800 [PHVUL.008G234800] or G_PHVUL.008G073900 [PHVUL.008G073900] or G_PHVUL.004G123400 [PHVUL.004G123400] or G_PHVUL.007G113500 [PHVUL.007G113500] or G_PHVUL.007G065200 [PHVUL.007G065200] or G_PHVUL.007G178600 [PHVUL.007G178600] or G_PHVUL.002G034000 [PHVUL.002G034000].
Subsystem: heterolactic fermentation

- pyruvate + L-tryptophan <-> L-alanine + (indol-3-yl)pyruvate in the cytosol. L-tryptophan:pyruvate aminotransferase (EC 2.6.1.99), encoded by G_PHVUL.003G203500 [PHVUL.003G203500] or G_PHVUL.009G175300 [PHVUL.009G175300] or G_PHVUL.005G173300 [PHVUL.005G173300] or G_PHVUL.002G059200 [PHVUL.002G059200].
Subsystem: indolmycin biosynthesis

- H2O + chlorophyll a -> H+ + chlorophyllide a + phytol in the cytosol. chlorophyll chlorophyllidohydrolase (EC 3.1.1.14), no gene assigned.
Subsystem: chlorophyll a degradation I

- ATP + riboflavin -> H+ + ADP + FMN in the cytosol. ATP:riboflavin 5'-phosphotransferase (EC 2.7.1.26), encoded by G_PHVUL.005G095600 [PHVUL.005G095600] or G_PHVUL.002G222300 [PHVUL.002G222300].
Subsystem: adenosylcobalamin biosynthesis II (aerobic)

- H+ + acetoacetyl-CoA + NADPH -> NADP+ + (S)-3-hydroxybutanoyl-CoA in the cytosol. 3-HYDROXYBUTYRYL-COA-DEHYDROGENASE-RXN (EC 1.1.1.157), encoded by G_PHVUL.011G160900 [PHVUL.011G160900].
Subsystem: Benzoate degradation

- 2 H2O + NAD+ + (S)-1-pyrroline-5-carboxylate -> H+ + L-glutamate + NADH in the cytosol. L-1-Pyrroline-5-carboxylate:NAD+ oxidoreductase, encoded by G_PHVUL.010G015400 [PHVUL.010G015400] or G_PHVUL.003G192100 [PHVUL.003G192100] or G_PHVUL.008G230300 [PHVUL.008G230300] or G_PHVUL.008G115100 [PHVUL.008G115100] or G_PHVUL.001G236900 [PHVUL.001G236900].
- 2 H+ + NADPH + ammonia + 2-oxoglutarate -> H2O + L-glutamate + NADP+ in the cytosol. L-Glutamate:NADP+ oxidoreductase (deaminating), encoded by G_PHVUL.009G053900 [PHVUL.009G053900] or G_PHVUL.001G076400 [PHVUL.001G076400].
Subsystem: Alanine, aspartate and glutamate metabolism

- ATP + ammonium + L-aspartate -> H+ + AMP + diphosphate + L-asparagine in the cytosol. L-Aspartate:ammonia ligase (AMP-forming) (EC 6.3.1.1), encoded by G_PHVUL.008G259900 [PHVUL.008G259900] or G_PHVUL.001G252200 [PHVUL.001G252200] or G_PHVUL.006G069300 [PHVUL.006G069300] or G_PHVUL.002G101900 [PHVUL.002G101900].
Subsystem: L-asparagine biosynthesis II

- alpha-D-glucopyranose <-> beta-D-glucopyranose in the cytosol. alpha-D-Glucose 1-epimerase (EC 5.1.3.3), encoded by G_PHVUL.003G191500 [PHVUL.003G191500] or G_PHVUL.008G042600 [PHVUL.008G042600] or G_PHVUL.004G027000 [PHVUL.004G027000] or G_PHVUL.004G150200 [PHVUL.004G150200] or G_PHVUL.004G061900 [PHVUL.004G061900] or G_PHVUL.008G007500 [PHVUL.008G007500].
Subsystem: trehalose degradation VI (periplasmic)

- H2O + NADP+ + acetaldehyde -> 2 H+ + NADPH + acetate in the cytosol. Acetaldehyde:NADP+ oxidoreductase (EC 1.2.1.4), encoded by G_PHVUL.002G314000 [PHVUL.002G314000] or G_PHVUL.002G072100 [PHVUL.002G072100] or G_PHVUL.002G314100 [PHVUL.002G314100] or G_PHVUL.004G162300 [PHVUL.004G162300] or G_PHVUL.004G162200 [PHVUL.004G162200].
Subsystem: pyruvate fermentation to acetate VIII

- H+ + ATP + alpha-D-glucopyranose 1-phosphate -> diphosphate + ADP-alpha-D-glucose in the cytosol. ATP:alpha-D-glucose-1-phosphate adenyltransferase (EC 2.7.7.27), encoded by G_PHVUL.003G076500 [PHVUL.003G076500] or G_PHVUL.009G059800 [PHVUL.009G059800] or G_PHVUL.009G023100 [PHVUL.009G023100] or G_PHVUL.011G044000 [PHVUL.011G044000] or G_PHVUL.008G284000 [PHVUL.008G284000] or G_PHVUL.001G012500 [PHVUL.001G012500] or G_PHVUL.001G219900 [PHVUL.001G219900].
Subsystem: glycogen biosynthesis I (from ADP-D-Glucose)

- H2O + CMP -> phosphate + cytidine in the cytosol. Cytidine-5'-monophosphate phosphohydrolase (EC 3.1.3.91), encoded by G_PHVUL.002G045800 [PHVUL.002G045800] or G_PHVUL.007G137100 [PHVUL.007G137100] or G_PHVUL.007G056000 [PHVUL.007G056000] or G_PHVUL.008G089100 [PHVUL.008G089100] or G_PHVUL.005G157500 [PHVUL.005G157500] or G_PHVUL.009G058000 [PHVUL.009G058000] or G_PHVUL.009G231200 [PHVUL.009G231200] or G_PHVUL.009G220400 [PHVUL.009G220400] or G_PHVUL.003G122300 [PHVUL.003G122300] or G_PHVUL.003G152500 [PHVUL.003G152500] or G_PHVUL.003G059600 [PHVUL.003G059600] or G_PHVUL.010G137700 [PHVUL.010G137700].
- H2O + UMP -> phosphate + uridine in the cytosol. Uridine 5'-monophosphate phosphohydrolase (EC 3.1.3.5), encoded by G_PHVUL.002G045800 [PHVUL.002G045800] or G_PHVUL.007G137100 [PHVUL.007G137100] or G_PHVUL.007G056000 [PHVUL.007G056000] or G_PHVUL.008G089100 [PHVUL.008G089100] or G_PHVUL.005G157500 [PHVUL.005G157500] or G_PHVUL.009G058000 [PHVUL.009G058000] or G_PHVUL.009G231200 [PHVUL.009G231200] or G_PHVUL.009G220400 [PHVUL.009G220400] or G_PHVUL.003G122300 [PHVUL.003G122300] or G_PHVUL.003G152500 [PHVUL.003G152500] or G_PHVUL.003G059600 [PHVUL.003G059600] or G_PHVUL.010G137700 [PHVUL.010G137700].
Subsystem: UTP and CTP dephosphorylation I

- L-cysteine + O-phospho-L-homoserine -> phosphate + L-cystathionine in the cytosol. CYSPH-RXN (EC 2.5.1.48), no gene assigned.
Subsystem: L-methionine biosynthesis II (plants)

- NADP+ + (S)-malate <-> H+ + NADPH + oxaloacetate in the cytosol. (S)-Malate:NADP+ oxidoreductase (EC 1.1.1.82), encoded by G_PHVUL.004G103100 [PHVUL.004G103100] or G_PHVUL.010G145500 [PHVUL.010G145500] or G_PHVUL.009G111500 [PHVUL.009G111500] or G_PHVUL.005G166400 [PHVUL.005G166400] or G_PHVUL.004G170800 [PHVUL.004G170800] or G_PHVUL.007G140600 [PHVUL.007G140600] or G_PHVUL.002G309600 [PHVUL.002G309600].
- ATP + phosphate + pyruvate <-> H+ + AMP + diphosphate + phosphoenolpyruvate in the cytosol. ATP:pyruvate,orthophosphate phosphotransferase (EC 2.7.9.1), encoded by G_PHVUL.003G098200 [PHVUL.003G098200].
Subsystem: C4 photosynthetic carbon assimilation cycle, NADP-ME type

- UDP-alpha-D-glucose + biochanin-A -> UDP + biochanin A-7-O-glucoside in the cytosol. UDP-glucose:isoflavone 7-O-beta-D-glucosyltransferase (EC 2.4.1.170), encoded by G_PHVUL.004G104100 [PHVUL.004G104100] or G_PHVUL.004G104200 [PHVUL.004G104200] or G_PHVUL.004G103900 [PHVUL.004G103900].
- H2O + biochanin A-7-O-glucoside -> H+ + biochanin-A + D-glucopyranose in the cytosol. RXN-4705, no gene assigned.
Subsystem: biochanin A conjugates interconversion

- UDP-alpha-D-glucose + D-glucopyranose <-> H+ + UDP + alpha,alpha-trehalose in the cytosol. RXN-9613, encoded by G_PHVUL.010G151400 [PHVUL.010G151400].
Subsystem: trehalose biosynthesis VII

- S-adenosyl-L-methionine + H+ + dethiobiotin + 2 a reduced [2Fe-2S] ferredoxin + a sulfurated <-> L-methionine + 5'-deoxyadenosine + 2 an oxidized [2Fe-2S] ferredoxin + an unsulfurated + 9-mercaptodethiobiotin in the cytosol. RXN-17472, encoded by G_PHVUL.003G127900 [PHVUL.003G127900] or G_PHVUL.011G080850 [PHVUL.011G080850] or G_PHVUL.011G023300 [PHVUL.011G023300] or G_PHVUL.002G008200 [PHVUL.002G008200] or G_PHVUL.002G311600 [PHVUL.002G311600].
- S-adenosyl-L-methionine + 9-mercaptodethiobiotin <-> H+ + L-methionine + biotin + 5'-deoxyadenosine in the cytosol. RXN-17473, encoded by G_PHVUL.003G127900 [PHVUL.003G127900] or G_PHVUL.011G080850 [PHVUL.011G080850] or G_PHVUL.011G023300 [PHVUL.011G023300] or G_PHVUL.002G008200 [PHVUL.002G008200] or G_PHVUL.002G311600 [PHVUL.002G311600].
Subsystem: biotin biosynthesis I

- H2O + L-glutamate + NADP+ <-> H+ + NADPH + ammonium + 2-oxoglutarate in the cytosol. L-Glutamate:NADP+ oxidoreductase (deaminating) (EC 1.4.1.4), encoded by G_PHVUL.010G141900 [PHVUL.010G141900] or G_PHVUL.010G142000 [PHVUL.010G142000] or G_PHVUL.003G225100 [PHVUL.003G225100].
Subsystem: L-glutamate biosynthesis III

- NAD+ + an [apo BCAA dehydrogenase E2 protein] N6-dihydrolipoyl-L-lysine <-> H+ + NADH + a [BCAA dehydrogenase E2 protein] N6-lipoyl-L-lysine in the cytosol. RXN-7719 (EC 1.8.1.4), encoded by G_PHVUL.009G254900 [PHVUL.009G254900] or G_PHVUL.003G112300 [PHVUL.003G112300] or G_PHVUL.003G118800 [PHVUL.003G118800].
Subsystem: 2-oxoisovalerate decarboxylation to isobutanoyl-CoA

- an oxidized electron carrier + a secondary alcohol -> a reduced two electron carrier + a ketone in the cytosol. RXN-1023 (EC 1.1.99.-), no gene assigned.
Subsystem: cuticular wax biosynthesis

- 2-oxoglutarate + L-valine <-> L-glutamate + 3-methyl-2-oxobutanoate in the cytosol. L-Valine:2-oxoglutarate aminotransferase (EC 2.6.1.42), no gene assigned.
Subsystem: L-alanine biosynthesis I

- 2 H+ + H2O + urea -> CO2 + 2 ammonium in the cytosol. Urea amidohydrolase (EC 3.5.1.5), encoded by G_PHVUL.001G260000 [PHVUL.001G260000].
Subsystem: urea degradation II

- H+ + L-ornithine -> CO2 + putrescine in the cytosol. L-Ornithine carboxy-lyase (EC 4.1.1.17), encoded by G_PHVUL.009G020500 [PHVUL.009G020500] or G_PHVUL.009G020400 [PHVUL.009G020400].
Subsystem: superpathway of L-arginine and L-ornithine degradation

- H+ + pyruvate -> CO2 + acetaldehyde in the cytosol. Pyruvate carboxy-lyase (EC 4.1.1.1), encoded by G_PHVUL.006G177600 [PHVUL.006G177600] or G_PHVUL.008G095400 [PHVUL.008G095400] or G_PHVUL.010G078000 [PHVUL.010G078000].
Subsystem: pyruvate fermentation to ethanol II

- H+ + malonyl-CoA -> acetyl-CoA + CO2 in the cytosol. Malonyl-CoA carboxy-lyase (EC 4.1.1.9), encoded by G_PHVUL.006G146200 [PHVUL.006G146200].
Subsystem: beta-Alanine metabolism

- ATP + (S)-NADPHX <-> H+ + ADP + phosphate + NADPH in the cytosol. (6S)-6beta-hydroxy-1,4,5,6-tetrahydronicotinamide-adenine-dinucleotide-phosphate hydro-lyase (ATP-hydrolysing; NADPH-forming) (EC 4.2.1.93), encoded by G_PHVUL.003G091700 [PHVUL.003G091700].
Subsystem: NADPH repair (eukaryotes)

- L-threonine -> ammonium + 2-oxobutanoate in the cytosol. L-threonine ammonia-lyase (EC 4.3.1.19), encoded by G_PHVUL.007G225400 [PHVUL.007G225400].
Subsystem: L-threonine degradation V

- NAD+ + (-)-secoisolariciresinol -> H+ + NADH + (3R,4R)-3,4-bis(4-hydroxy-3-methoxybenzyl)tetrahydro-2-furanol in the cytosol. RXN-8680, encoded by G_PHVUL.008G022500 [PHVUL.008G022500].
- NAD+ + (3R,4R)-3,4-bis(4-hydroxy-3-methoxybenzyl)tetrahydro-2-furanol -> H+ + NADH + (-)-matairesinol in the cytosol. RXN-8681, encoded by G_PHVUL.008G022500 [PHVUL.008G022500].
Subsystem: matairesinol biosynthesis

- 2-oxoglutarate + L-lysine <-> L-glutamate + 6-amino-2-oxohexanoate in the cytosol. RXN66-565 (EC 2.6.1.-), no gene assigned.
Subsystem: L-pipecolate biosynthesis

- ATP + CMP <-> ADP + CDP in the cytosol. ATP:CMP phosphotransferase (EC 2.7.4.14, 2.7.4.25), encoded by G_PHVUL.010G040800 [PHVUL.010G040800] or G_PHVUL.011G004800 [PHVUL.011G004800].
- ATP + CDP -> ADP + CTP in the cytosol. ATP:nucleoside-diphosphate phosphatransferase (EC 2.7.4.6), encoded by G_PHVUL.002G297900 [PHVUL.002G297900] or G_PHVUL.003G208500 [PHVUL.003G208500] or G_PHVUL.010G128100 [PHVUL.010G128100] or G_PHVUL.010G045400 [PHVUL.010G045400].
Subsystem: superpathway of pyrimidine ribonucleosides salvage

- 2,3-diphospho-D-glycerate + a [protein]-L-histidine <-> a [protein]-Npi-phospho-L-histidine + 3-phospho-D-glycerate in the cytosol. RXN-15511, encoded by G_PHVUL.009G029000 [PHVUL.009G029000] or G_PHVUL.008G171600 [PHVUL.008G171600] or G_PHVUL.004G070300 [PHVUL.004G070300] or G_PHVUL.007G182800 [PHVUL.007G182800] or G_PHVUL.002G261600 [PHVUL.002G261600].
Subsystem: Rapoport-Luebering glycolytic shunt

- ATP + L-homoserine -> H+ + ADP + O-phospho-L-homoserine in the cytosol. ATP:L-homoserine O-phosphotransferase (EC 2.7.1.39), encoded by G_PHVUL.008G292300 [PHVUL.008G292300].
- H2O + O-phospho-L-homoserine -> phosphate + L-threonine in the cytosol. O-Phospho-L-homoserine phospho-lyase (adding water) (EC 4.2.3.1), encoded by G_PHVUL.003G133700 [PHVUL.003G133700] or G_PHVUL.005G156300 [PHVUL.005G156300] or G_PHVUL.007G143850 [PHVUL.007G143850].
Subsystem: L-threonine biosynthesis

- 2 H2O + CTP -> 2 H+ + 2 phosphate + CMP in the cytosol. ATP diphosphohydrolase (phosphate-forming) (EC 3.6.1.5), encoded by G_PHVUL.002G120700 [PHVUL.002G120700] or G_PHVUL.002G084900 [PHVUL.002G084900] or G_PHVUL.006G017211 [PHVUL.006G017211] or G_PHVUL.001G096900 [PHVUL.001G096900] or G_PHVUL.001G100100 [PHVUL.001G100100] or G_PHVUL.001G099900 [PHVUL.001G099900] or G_PHVUL.004G077550 [PHVUL.004G077550] or G_PHVUL.003G279000 [PHVUL.003G279000] or G_PHVUL.003G202500 [PHVUL.003G202500].
- 2 H2O + UTP -> 2 H+ + 2 phosphate + UMP in the cytosol. UTP diphosphohydrolase (EC 3.6.1.5), encoded by G_PHVUL.002G120700 [PHVUL.002G120700] or G_PHVUL.002G084900 [PHVUL.002G084900] or G_PHVUL.006G017211 [PHVUL.006G017211] or G_PHVUL.001G096900 [PHVUL.001G096900] or G_PHVUL.001G100100 [PHVUL.001G100100] or G_PHVUL.001G099900 [PHVUL.001G099900] or G_PHVUL.004G077550 [PHVUL.004G077550] or G_PHVUL.003G279000 [PHVUL.003G279000] or G_PHVUL.003G202500 [PHVUL.003G202500].
Subsystem: UTP and CTP dephosphorylation II

- 2 H+ + 5-amino-1-(5-phospho-D-ribosyl)imidazole-4-carboxylate <-> 5-amino-1-(5-phospho-beta-D-ribosyl)imidazole + CO2 in the cytosol. 1-(5-Phospho-D-ribosyl)-5-amino-4-imidazolecarboxylate carboxy-lyase (EC 4.1.1.21), encoded by G_PHVUL.007G188800 [PHVUL.007G188800].
Subsystem: inosine-5'-phosphate biosynthesis II

- H+ + H2O + dCTP -> ammonium + dUTP in the cytosol. dCTP aminohydrolase (EC 3.5.4.13), no gene assigned.
Subsystem: pyrimidine deoxyribonucleotides de novo biosynthesis II

- H+ + NADH + nitrate -> H2O + NAD+ + nitrite in the cytosol. NADH:nitrate oxidoreductase (EC 1.7.1.1), encoded by G_PHVUL.009G121000 [PHVUL.009G121000] or G_PHVUL.008G168000 [PHVUL.008G168000].
- 8 H+ + 6 a reduced ferredoxin [iron-sulfur] cluster + nitrite -> 2 H2O + ammonium + 6 an oxidized ferredoxin [iron-sulfur] cluster in the cytosol. ammonia:ferredoxin oxidoreductase (EC 1.7.7.1), encoded by G_PHVUL.003G292100 [PHVUL.003G292100].
Subsystem: nitrate reduction II (assimilatory)

- (S)-2-amino-6-oxohexanoate <-> H+ + H2O + 1-piperideine 6-carboxylate in the cytosol. 2-Aminoadipate 6-semialdehyde, no gene assigned.
Subsystem: L-lysine degradation VI

- 2 hydrogen peroxide -> 2 H2O + oxygen in the cytosol. hydrogen-peroxide:hydrogen-peroxide oxidoreductase (EC 1.11.1.21, 1.11.1.6), encoded by G_PHVUL.009G011100 [PHVUL.009G011100] or G_PHVUL.001G001000 [PHVUL.001G001000].
Subsystem: superoxide radicals degradation

- ATP + D-myo-inositol (1,4,5,6)-tetrakisphosphate -> H+ + ADP + D-myo-inositol 1,3,4,5,6-pentakisphosphate in the cytosol. ATP:1D-myo-inositol-1,4,5-trisphosphate 6-phosphotransferase (EC 2.7.1.151), encoded by G_PHVUL.011G214900 [PHVUL.011G214900].
Subsystem: 1D-myo-inositol hexakisphosphate biosynthesis I (from Ins(1,4,5)P3)

- an oxidized electron carrier + a reduced thioredoxin -> a reduced two electron carrier + an oxidized thioredoxin in the cytosol. THIOREDOXIN-RXN, no gene assigned.
- H+ + NADPH + an oxidized thioredoxin -> NADP+ + a reduced thioredoxin in the cytosol. NADP-thioredoxin reductase (EC 1.8.1.9), encoded by G_PHVUL.003G102000 [PHVUL.003G102000] or G_PHVUL.003G101900 [PHVUL.003G101900] or G_PHVUL.003G271900 [PHVUL.003G271900] or G_PHVUL.003G290400 [PHVUL.003G290400] or G_PHVUL.009G233500 [PHVUL.009G233500] or G_PHVUL.009G215800 [PHVUL.009G215800] or G_PHVUL.009G205000 [PHVUL.009G205000] or G_PHVUL.009G177000 [PHVUL.009G177000] or G_PHVUL.011G122900 [PHVUL.011G122900] or G_PHVUL.008G156300 [PHVUL.008G156300] or G_PHVUL.008G055800 [PHVUL.008G055800] or G_PHVUL.008G016400 [PHVUL.008G016400] or G_PHVUL.007G165700 [PHVUL.007G165700] or G_PHVUL.007G239200 [PHVUL.007G239200] or G_PHVUL.007G251800 [PHVUL.007G251800] or G_PHVUL.007G155300 [PHVUL.007G155300] or G_PHVUL.007G165800 [PHVUL.007G165800] or G_PHVUL.007G165900 [PHVUL.007G165900] or G_PHVUL.001G203300 [PHVUL.001G203300] or G_PHVUL.001G203600 [PHVUL.001G203600] or G_PHVUL.001G090300 [PHVUL.001G090300] or G_PHVUL.001G036900 [PHVUL.001G036900] or G_PHVUL.001G143700 [PHVUL.001G143700] or G_PHVUL.001G203500 [PHVUL.001G203500] or G_PHVUL.001G203200 [PHVUL.001G203200] or G_PHVUL.006G162700 [PHVUL.006G162700] or G_PHVUL.006G181300 [PHVUL.006G181300] or G_PHVUL.006G162600 [PHVUL.006G162600] or G_PHVUL.002G166500 [PHVUL.002G166500] or G_PHVUL.002G119000 [PHVUL.002G119000].
Subsystem: thioredoxin pathway